AGORA2 Bacillus cereus IS075: Valine, leucine, and isoleucine metabolism
Organism: Bacillus cereus IS075
45 reactions and 65 genes.

1. (S)-2-methylbutanoyl-CoA:enzyme N6-(dihydrolipoyl)lysine S-(2-methylbutanoyl)transferase (2MEBCOADH), EC 2.3.1.168
   2-methylbutanoyl-CoA(4-) + dihydrolipoamide ⇌ S-(2-Methylbutanoyl)-dihydrolipoamide + CoA  (cytosol)
   Genes: IAU_RS13205

2. 3-methylbutanoyl-CoA:enzyme N6-(dihydrolipoyl)lysine (3MEBCOADH), EC 2.3.1.168
   dihydrolipoamide + Isovaleryl-CoA ⇌ S-(2-Methylbutanoyl)-dihydrolipoamide + CoA  (cytosol)
   Genes: IAU_RS13205

3. LPAMMBT2, EC 1.2.4.4
   2-Methyl-1-hydroxybutyl-TPP + lipoamide ⇌ S-(2-Methylbutanoyl)-dihydrolipoamide + Thiamine diphosphate  (cytosol)
   Genes: IAU_RS13215 and IAU_RS13210

4. Branched-chain alpha-keto acid dehydrogenase, E1 component, beta subunit (EC 1.2.4.4) (3MOBDC2)
   3-methyl-2-oxobutanoate + H+ + Thiamine diphosphate → 2-Methyl-1-hydroxypropyl-TPP + CO2  (cytosol)
   Genes: IAU_RS13215 and IAU_RS13210

5. LPAMMPT, EC 1.2.4.4
   2-Methyl-1-hydroxypropyl-TPP + lipoamide ⇌ S-(2-Methylpropanoyl)-dihydrolipoamide + Thiamine diphosphate  (cytosol)
   Genes: IAU_RS13210 and IAU_RS13215

6. 2-methylpropanoyl-coa[c]:enzyme N6-(dihydrolipoyl)lysine (DHLCOALT), EC 2.3.1.168
   dihydrolipoamide + isobutyryl-CoA(4-) ⇌ S-(2-Methylpropanoyl)-dihydrolipoamide + CoA  (cytosol)
   Genes: IAU_RS13205

7. 3 methyl 2 oxopentanoate decarboxylase (3MOPDC2), EC 1.2.4.4
   3-methyl-2-oxopentanoate + H+ + Thiamine diphosphate → 2-Methyl-1-hydroxybutyl-TPP + CO2  (cytosol)
   Genes: IAU_RS13215 and IAU_RS13210

8. 4-methyl-2-oxopentanoate decarboxylase (4MOPDC2), EC 1.2.4.4
   4-methyl-2-oxopentanoate + H+ + Thiamine diphosphate → 3-Methyl-1-hydroxybutyl-TPP + CO2  (cytosol)
   Genes: IAU_RS13210 and IAU_RS13215

9. LPAMMBT, EC 1.2.4.4
   3-Methyl-1-hydroxybutyl-TPP + lipoamide ⇌ S-(3-Methylbutanoyl)-dihydrolipoamide + Thiamine diphosphate  (cytosol)
   Genes: IAU_RS13210 and IAU_RS13215

10. (S)-2-Aceto-2-hydroxybutanoate pyruvate-lyase (carboxylating) (ACHBPL), EC 2.2.1.6
   2-Oxobutanoate + Hydroxy ethyl Thiamin diphosphate ⇌ (S)-2-Aceto-2-hydroxybutanoate + Thiamine diphosphate  (cytosol)
   Genes: 718220.3.2132_7.peg or 718220.3.2133_6.peg or 718220.3.4411_7.peg or 718220.3.4412_6.peg or 718220.3.4971_6.peg

11. (S)-2-Aceto-2-hydroxybutanoate isomerase (2AHBUTI), EC 1.1.1.86, 5.4.99.3
   (S)-2-Aceto-2-hydroxybutanoate ⇌ (R)-3-Hydroxy-3-methyl-2-oxopentanoate  (cytosol)
   Genes: (WP_000861157.1 or IAU_RS07170 or IAU_RS09110 or WP_001151717.1) or (WP_000861157.1 or IAU_RS07170 or WP_001151717.1 or IAU_RS09110)

12. (R)-2,3-Dihydroxy-3-methylpentanoate:NADP+ oxidoreductase (23DHMPO), EC 1.1.1.86
   (R)-2,3-Dihydroxy-3-methylpentanoate + NADP+ ⇌ (R)-3-Hydroxy-3-methyl-2-oxopentanoate + H+ + NADPH  (cytosol)
   Genes: (IAU_RS07170 or WP_000861157.1 or IAU_RS09110 or WP_001151717.1) or (WP_000861157.1 or IAU_RS07170 or WP_001151717.1 or IAU_RS09110)

13. ketol-acid reductoisomerase (2-Acetolactate) (KARA2), EC 1.1.1.86
   (S)-2-Aceto-2-hydroxybutanoate + H+ + NADPH ⇌ (R)-2,3-Dihydroxy-3-methylpentanoate + NADP+  (cytosol)
   Genes: 718220.3.2131.peg or 718220.3.4410.peg

14. Dihydroxy-acid dehydratase (2,3-dihydroxy-3-methylpentanoate) (DHAD2), EC 4.2.1.9
   (R)-2,3-Dihydroxy-3-methylpentanoate → 3-methyl-2-oxopentanoate + H2O  (cytosol)
   Genes: 718220.3.4409.peg

15. Isoleucine Transaminase (ILETA), EC 2.6.1.42
   2-Oxoglutarate + L-isoleucine ⇌ 3-methyl-2-oxopentanoate + L-glutamate  (cytosol)
   Genes: 718220.3.2134_18.peg or 718220.3.4413_18.peg

16. Leucine Transaminase (LEUTA), EC 2.6.1.42, 2.6.1.6, 2.6.1.67
   2-Oxoglutarate + L-leucine ⇌ 4-methyl-2-oxopentanoate + L-glutamate  (cytosol)
   Genes: 718220.3.2134_18.peg or 718220.3.4413_18.peg

17. Valine Transaminase (VALTA), EC 2.6.1.42, 2.6.1.6
   2-Oxoglutarate + L-valine ⇌ 3-methyl-2-oxobutanoate + L-glutamate  (cytosol)
   Genes: 718220.3.2134_18.peg or 718220.3.4413_18.peg

18. 3-methyl-2-oxobutanoate synthase (3MOBS), EC 2.3.3.13, 4.1.3.12
   3-Carboxy-3-hydroxy-4-methylpentanoate + CoA + H+ ⇌ 3-methyl-2-oxobutanoate + Acetyl-CoA + H2O  (cytosol)
   Genes: 718220.3.2130.peg

19. pyruvatethiamin diphosphate acetaldehydetransferase (ACLS_a), EC 2.2.1.6
   H+ + Pyruvate + Thiamine diphosphate → CO2 + Hydroxy ethyl Thiamin diphosphate  (cytosol)
   Genes: IAU_RS04110 or ((IAU_RS09120 or IAU_RS07180) and (IAU_RS07175 or WP_000822948.1 or IAU_RS09115)) or IAU_RS11625 or (IAU_RS27345 and IAU_RS27340) or (WP_000642323.1 or WP_000019906.1 or WP_000103498.1 or WP_000437844.1 or WP_000095851.1) or IAU_RS04110

20. 2-Acetolactate pyruvate-lyase (carboxylating) (ACLS_b), EC 2.2.1.6
   (S)-2-Acetolactate + Thiamine diphosphate ⇌ Hydroxy ethyl Thiamin diphosphate + Pyruvate  (cytosol)
   Genes: 718220.3.2132_7.peg or 718220.3.2133_6.peg or 718220.3.4411_7.peg or 718220.3.4412_6.peg or 718220.3.4971_6.peg

21. acetolactate synthase (ACLS), EC 2.2.1.6
   H+ + 2 Pyruvate → (S)-2-Acetolactate + CO2  (cytosol)
   Genes: WP_000642323.1 or WP_000103498.1 or WP_000437844.1 or WP_000019906.1 or WP_000095851.1

22. (S)-2-Acetolactate isomerase (ALACI), EC 5.4.99.3, 1.1.1.86
   (S)-2-Acetolactate ⇌ 2-Oxo-3-hydroxyisovalerate  (cytosol)
   Genes: 718220.3.2131.peg or 718220.3.4410.peg

23. ketol-acid reductoisomerase (2,3-dihydroxy-3-methylbutanoate) (KARA3), EC 1.1.1.86
   (R)-2,3-Dihydroxy-3-methylbutanoate + NADP+ ⇌ 2-Oxo-3-hydroxyisovalerate + H+ + NADPH  (cytosol)
   Genes: 718220.3.2131.peg or 718220.3.4410.peg

24. ketol-acid reductoisomerase (2,3-dihydroxy-3-methylbutanoate) (KARA1), EC 1.1.1.86
   (R)-2,3-Dihydroxy-3-methylbutanoate + NADP+ ⇌ (S)-2-Acetolactate + H+ + NADPH  (cytosol)
   Genes: 718220.3.2131.peg or 718220.3.4410.peg

25. Lipoamide synthase (LPAMS), EC 1.2.4.1
   S-Acetyldihydrolipoamide + Thiamine diphosphate → Hydroxy ethyl Thiamin diphosphate + lipoamide  (cytosol)
   Genes: IAU_RS27345 and IAU_RS27340

26. 3-hydroxyisobutyryl-CoA hydrolase (3HBCOAHL), EC 3.1.2.4
   (S)-3-Hydroxyisobutyryl-CoA + H2O → 3-hydroxy-2-methylpropanoate + CoA + H+  (cytosol)
   Genes: (WP_000134902.1 or IAU_RS04715) or (IAU_RS04715 or WP_000134902.1)

27. 3 hydroxyisobutyrate dehydrogenase (HIBD), EC 1.1.1.31
   3-hydroxy-2-methylpropanoate + NAD+ → 2-methyl-3-oxopropanoate + H+ + NADH  (cytosol)
   Genes: (IAU_RS04730 or WP_000719436.1) or (WP_000486346.1 or IAU_RS19425) or (IAU_RS04730 or WP_000719436.1)

28. methylmalonate-semialdehyde dehydrogenase (MMSAD1), EC 1.2.1.27
   2-methyl-3-oxopropanoate + CoA + NAD+ → CO2 + NADH + Propanoyl-CoA  (cytosol)
   Genes: IAU_RS04725

29. (S)-2-methylbutanoyl-CoA:oxygen 2,3-oxidoreductase (ACOAD20), EC 1.3.8.1
   2 2-methylbutanoyl-CoA(4-) + O2 → 2 2-methylcrotonoyl-CoA(4-) + 2 H2O  (cytosol)
   Genes: IAU_RS01495 or IAU_RS04735 or IAU_RS17670 or IAU_RS19435 or IAU_RS17675

30. 3-Methylbutanoyl-CoA:(acceptor) 2,3-oxidoreductase (ACOAD8), EC 1.3.8.4
   FAD + Isovaleryl-CoA ⇌ 3-methylbut-2-enoyl-CoA(4-) + FADH2  (cytosol)
   Genes: IAU_RS04005

31. Methylcrotonyl-CoA carboxylase (MCCCr), EC 6.4.1.4
   3-methylbut-2-enoyl-CoA(4-) + ATP + Bicarbonate ⇌ trans-3-methylglutaconyl-CoA(5-) + ADP + H+ + phosphate  (cytosol)
   Genes: IAU_RS04000 and IAU_RS03980

32. (S)-3-Hydroxy-3-methylglutaryl-CoA hydro-lyase (MGCOAH), EC 4.2.1.18
   Hydroxymethylglutaryl-CoA ⇌ trans-3-methylglutaconyl-CoA(5-) + H2O  (cytosol)
   Genes: IAU_RS03985 or IAU_RS03985

33. acyl-CoA dehydrogenase (Isobutiryl-CoA) (ACOADH2), EC 1.3.8.1
   2 isobutyryl-CoA(4-) + O2 → 2 2-Methylprop-2-enoyl-CoA + 2 H2O  (cytosol)
   Genes: IAU_RS17675 or IAU_RS19435 or IAU_RS17670 or IAU_RS01495 or IAU_RS04735

34. (2S)-alpha-Leucine 2,3-aminomutase (ALAM)
   L-leucine ⇌ (3R)-beta-Leucine  (cytosol)
   Genes: WP_000616755.1 or IAU_RS16680 or WP_000657804.1

35. dihydroxy-acid dehydratase (2,3-dihydroxy-3-methylbutanoate) (DHAD1), EC 4.2.1.9
   (R)-2,3-Dihydroxy-3-methylbutanoate → 3-methyl-2-oxobutanoate + H2O  (cytosol)
   Genes: 718220.3.4409.peg

36. (2R,3S)-3-methylmalate:NAD+ oxidoreductase (IPMD2)
   D-erythro-3-Methylmalate + NAD+ → 2-Oxobutanoate + CO2 + NADH  (cytosol)
   Genes: 718220.3.2129.peg

37. 3-isopropylmalate dehydrogenase (EC 1.1.1.85) (IPMDr)
   3-Carboxy-2-hydroxy-4-methylpentanoate + NAD+ ⇌ 3-Carboxy-4-methyl-2-oxopentanoate + H+ + NADH  (cytosol)
   Genes: 718220.3.2129.peg

38. 2-Oxo-4-methyl-3-carboxypentanoate decarboxylation (OMCDC), EC 1.1.1.85
   3-Carboxy-4-methyl-2-oxopentanoate + H+ → 4-methyl-2-oxopentanoate + CO2  (cytosol)

39. 3-isopropylmalate dehydratase (IPPMIa), EC 4.2.1.33
   3-Carboxy-2-hydroxy-4-methylpentanoate ⇌ 2-Isopropylmaleate + H2O  (cytosol)
   Genes: 718220.3.2127_16.peg or 718220.3.2128_15.peg

40. 2-isopropylmalate hydratase (IPPMIb), EC 4.2.1.33
   2-Isopropylmaleate + H2O ⇌ 3-Carboxy-3-hydroxy-4-methylpentanoate  (cytosol)
   Genes: 718220.3.2127_16.peg or 718220.3.2128_15.peg

41. L-leucine:NAD+ oxidoreductase(deaminating) irreversible (LLEUD)
   H2O + L-leucine + NAD+ → 4-methyl-2-oxopentanoate + H+ + NADH + Ammonium  (cytosol)
   Genes: WP_001162675.1 or IAU_RS13230

42. ile-L[c]:nad[c]+ oxidoreductase(deaminating) irreversible (L_ILE3MRi)
   H2O + L-isoleucine + NAD+ → 3-methyl-2-oxopentanoate + H+ + NADH + Ammonium  (cytosol)
   Genes: WP_001162675.1 or IAU_RS13230

43. 2-Methylacetyl-CoA thiolase (MACCOAT), EC 2.3.1.16
   2-methylacetoacetyl-CoA(4-) + CoA → Acetyl-CoA + Propanoyl-CoA  (cytosol)
   Genes: IAU_RS17660 or (IAU_RS19430 or IAU_RS21075 or IAU_RS27630)

44. (2R,3S)-2-methylmalyl-CoA hydro-lyase (2-methylfumaryl-CoA-forming) (MMCOAHL)
   L-erythro-3-Methylmalyl-CoA ⇌ H2O + H+ + Mesaconyl-CoA  (cytosol)
   Genes: WP_000454172.1 or WP_000025005.1 or WP_000914186.1 or IAU_RS14970 or WP_000911295.1

45. methylmalonate-semialdehyde dehydrogenase (malonic semialdehyde) (MMSAD3), EC 1.2.1.27
   CoA + 3-oxopropanoate + NAD+ → Acetyl-CoA + CO2 + NADH  (cytosol)
   Genes: IAU_RS04725